Path2Models BMID000000142591: genome-scale metabolic model of Thermotoga maritima (strain ATCC 43589 / MSB8 / DSM 3109 / JCM 10099)
Generated automatically from KEGG and MetaCyc with the SuBliMinaL Toolbox for the Path2Models project (PMID 24180668). The file also holds 1024 placeholder transport steps without genes, one for each metabolite, which are not listed.

The model has 883 reactions, 1989 metabolites and 487 genes. Metabolites by compartment: intracellular 979, extracellular 977, biomass 33.
The model assigns no subsystems; reactions are grouped by the KEGG pathway of their KEGG reaction, so a group may be only a fragment of its pathway. Arrows are two-way because the pipeline did not curate directions.

Subsystems (reactions, genes):
- Reactions with no subsystem: 439, 241
- Purine metabolism: 50, 32
- Pyrimidine metabolism: 38, 21
- Cysteine and methionine metabolism: 27, 19
- Aminoacyl-tRNA biosynthesis: 25, 26
- Glycolysis / Gluconeogenesis: 25, 20
- Arginine and proline metabolism: 24, 23
- Pentose phosphate pathway: 23, 21
- Glycine, serine and threonine metabolism: 23, 19
- Amino sugar and nucleotide sugar metabolism: 21, 18
- Methane metabolism: 20, 21
- Pyruvate metabolism: 20, 17
- Phenylalanine, tyrosine and tryptophan biosynthesis: 19, 19
- Alanine, aspartate and glutamate metabolism: 18, 18
- One carbon pool by folate: 16, 9
- Carbon fixation in photosynthetic organisms: 16, 12
- Nicotinate and nicotinamide metabolism: 15, 10
- Pantothenate and CoA biosynthesis: 15, 13
- Fructose and mannose metabolism: 15, 12
- Glyoxylate and dicarboxylate metabolism: 14, 11
- Valine, leucine and isoleucine biosynthesis: 13, 11
- Carbon fixation pathways in prokaryotes: 13, 13
- Terpenoid backbone biosynthesis: 11, 9
- Folate biosynthesis: 11, 8
- Lysine biosynthesis: 11, 10
- Riboflavin metabolism: 10, 6
- Histidine metabolism: 10, 8
- Peptidoglycan biosynthesis: 10, 9
- Porphyrin and chlorophyll metabolism: 9, 5
- Glycerophospholipid metabolism: 8, 6
- Butanoate metabolism: 8, 11
- Nitrogen metabolism: 8, 6
- Citrate cycle (TCA cycle): 8, 8
- Glycerolipid metabolism: 7, 7
- Starch and sucrose metabolism: 6, 7
- D-Glutamine and D-glutamate metabolism: 6, 8
- Galactose metabolism: 5, 5
- Glutathione metabolism: 4, 4
- Valine, leucine and isoleucine degradation: 4, 2
- Pentose and glucuronate interconversions: 4, 3
- Cyanoamino acid metabolism: 4, 2
- Inositol phosphate metabolism: 4, 3
- Streptomycin biosynthesis: 3, 3
- Glucosinolate biosynthesis: 3, 1
- Biosynthesis of siderophore group nonribosomal peptides: 3, 3
- Taurine and hypotaurine metabolism: 3, 2
- Tyrosine metabolism: 3, 6
- Phenylalanine metabolism: 3, 8
- Novobiocin biosynthesis: 2, 2
- Ubiquinone and other terpenoid-quinone biosynthesis: 2, 2
- Biotin metabolism: 2, 1
- Sulfur metabolism: 2, 2
- beta-Alanine metabolism: 2, 2
- Propanoate metabolism: 2, 6
- Benzoate degradation: 2, 1
- Polyketide sugar unit biosynthesis: 1, 1
- Ascorbate and aldarate metabolism: 1, 1
- Tryptophan metabolism: 1, 0
- D-Alanine metabolism: 1, 1
- Isoquinoline alkaloid biosynthesis: 1, 1
- Selenocompound metabolism: 1, 1
- Thiamine metabolism: 1, 1
- C5-Branched dibasic acid metabolism: 1, 2
- Phenylpropanoid biosynthesis: 1, 0
- Dioxin degradation: 1, 0
- Xylene degradation: 1, 0
- Tropane, piperidine and pyridine alkaloid biosynthesis: 1, 3
- Fatty acid biosynthesis: 1, 0
- Fatty acid degradation: 1, 5
- Benzoxazinoid biosynthesis: 1, 3

Biomass reaction BIOMASS_REACTION: glycine + L-tyrosine zwitterion + L-aspartate(1-) + L-lysinium(1+) + L-threonine zwitterion + L-isoleucine zwitterion + L-leucine zwitterion + L-valine zwitterion + L-argininium(1+) + L-asparagine zwitterion + glutamate(1-) + L-glutamine zwitterion + L-proline + L-histidine zwitterion + L-alanine zwitterion + L-serine + L-cysteine zwitterion + L-methionine zwitterion + L-phenylalanine + L-tryptophan zwitterion + AMP + GMP(3-) + CMP + UMP(2-) + dAMP + dGMP(2-) + dCMP(2-) + dTMP + glycogen + ATP => ADP + phosphate + biomass